# Cardiolipin Biosynthesis CL(i-12:0/i-20:0/a-15:0/i-21:0) (SMP0053698, PW054606)

Organism: Homo sapiens
Category: Disease

## Steps
1. NADH + Dihydroxyacetone phosphate + Hydrogen Ion => NAD + Glycerol 3-phosphate; catalyst: Glycerol-3-phosphate dehydrogenase [NAD(+)], cytoplasmic (GPD1)
2. Isododecanoyl-CoA + Glycerol 3-phosphate => Coenzyme A + LPA(i-12:0/0:0); catalyst: Glycerol-3-phosphate acyltransferase 1, mitochondrial (GPAM)
3. LPA(i-12:0/0:0) + Isoeicosanoyl-CoA => Coenzyme A + PA(i-12:0/i-20:0); catalyst: 1-acyl-sn-glycerol-3-phosphate acyltransferase epsilon (AGPAT5)
4. Cytidine triphosphate + PA(i-12:0/i-20:0) => CDP-DG(i-12:0/i-20:0) + Pyrophosphate; catalyst: Phosphatidate cytidylyltransferase 2 (CDS2); EC 2.7.7.41
5. CDP-DG(i-12:0/i-20:0) + Glycerol 3-phosphate => Cytidine monophosphate + PGP(i-12:0/i-20:0); catalyst: CDP-diacylglycerol--glycerol-3-phosphate 3-phosphatidyltransferase, mitochondrial (PGS1); EC 2.7.8.5
6. Water + PGP(i-12:0/i-20:0) => Phosphate + PG(i-12:0/i-20:0); catalyst: Phosphatidylglycerophosphatase and protein-tyrosine phosphatase 1 (PTPMT1)
7. CDP-DG(a-15:0/i-21:0) + PG(i-12:0/i-20:0) => Cytidine monophosphate + CL(i-12:0/i-20:0/a-15:0/i-21:0); catalyst: Cardiolipin synthase (CRLS1)

## Linked pathways
Glycolysis via Dihydroxyacetone phosphate

## Proteins
Phosphatidate cytidylyltransferase 2 (CDS2, O95674); Cardiolipin synthase (CRLS1, Q9UJA2); CDP-diacylglycerol--glycerol-3-phosphate 3-phosphatidyltransferase, mitochondrial (PGS1, Q32NB8); Glycerol-3-phosphate acyltransferase 1, mitochondrial (GPAM, Q9HCL2); Glycerol-3-phosphate dehydrogenase [NAD(+)], cytoplasmic (GPD1, P21695); Phosphatidylglycerophosphatase and protein-tyrosine phosphatase 1 (PTPMT1, Q8WUK0); 1-acyl-sn-glycerol-3-phosphate acyltransferase epsilon (AGPAT5, Q9NUQ2)

## Metabolites
CDP-DG(a-15:0/i-21:0); CDP-DG(i-12:0/i-20:0); CL(i-12:0/i-20:0/a-15:0/i-21:0); Coenzyme A; Cytidine monophosphate; Cytidine triphosphate; Dihydroxyacetone phosphate; Glycerol 3-phosphate; Hydrogen Ion; Isododecanoyl-CoA; Isoeicosanoyl-CoA; LPA(i-12:0/0:0); NAD; NADH; PA(i-12:0/i-20:0); PG(i-12:0/i-20:0); PGP(i-12:0/i-20:0); Phosphate; Pyrophosphate; Water

## Summary
Cardiolipin (CL) is an important component of the inner mitochondrial membrane where it constitutes about 20% of the total lipid composition. It is essential for the optimal function of numerous enzymes that are involved in mitochondrial energy metabolism. (Wikipedia) Cardiolipin biosynthesis occurs mainly in the mitochondria, but there also exists an alternative synthesis route for CDP-diacylglycerol that takes place in the endoplasmic reticulum. This second route may supplement this pathway. All membrane-localized enzymes are coloured dark green in the image. First, dihydroxyacetone phosphate (or glycerone phosphate) from glycolysis is used by the cytosolic enzyme glycerol-3-phosphate dehydrogenase [NAD(+)] to synthesize sn-glycerol 3-phosphate. Second, the mitochondrial outer membrane enzyme glycerol-3-phosphate acyltransferase esterifies an acyl-group to the sn-1 position of sn-glycerol 3-phosphate to form 1-acyl-sn-glycerol 3-phosphate (lysophosphatidic acid or LPA). Third, the enzyme 1-acyl-sn-glycerol-3-phosphate acyltransferase converts LPA into phosphatidic acid (PA or 1,2-diacyl-sn-glycerol 3-phosphate) by esterifying an acyl-group to the sn-2 position of the glycerol backbone. PA is then transferred to the inner mitochondrial membrane to continue cardiolipin synthesis. Fourth, magnesium-dependent phosphatidate cytidylyltransferase catalyzes the conversion of PA into CDP-diacylglycerol. Fifth, CDP-diacylglycerol--glycerol-3-phosphate 3-phosphatidyltransferase synthesizes phosphatidylglycerophosphate (PGP). Sixth, phosphatidylglycerophosphatase and protein-tyrosine phosphatase dephosphorylates PGP to form phosphatidylglycerol (PG). Last, cardiolipin synthase catalyzes the synthesis of cardiolipin by transferring a phosphatidyl group from a second CDP-diacylglycerol to PG. It requires a divalent metal cation cofactor. Newly synthesized cardiolipins undergo remodeling, a process carried out by the enzyme tafazzin. A mutated tafazzin gene disrupts this post-synthetic remodeling and causes Barth syndrome (BTHS), an X-linked human disease (PMID: 16973164). BTHS patients seem to lack acyl specificity and consequently, many potential cardiolipin species can exist (PMID: 16226238).

## References
PMID 16678169, PMID 21173190, PMID 22409430, PMID 18238778, PMID 16460752, PMID 24549054, PMID 7772607, PMID 14702039, PMID 17974005